Transport, extracellular in Bifidobacterium longum longum JDM301 (part 2 of 3)
Subsystem of AGORA2 Bifidobacterium longum longum JDM301, a genome-scale metabolic model of Bifidobacterium longum longum JDM301, version 2.01. It holds 487 reactions and 95 genes.

reaction | equation | compartment | EC | gene rule | PMID
DAAte: beta-glucuronidase reaction product export Deaminated Amiodarone (M5) | Deaminated Amiodarone (M5) [cytosol] -> Deaminated Amiodarone (M5) [extracellular space] | several | - | - | -
DCAT: Deoxycholate exporter | deoxycholic acid [cytosol] + H+ [cytosol] <-> deoxycholic acid [extracellular space] + H+ [extracellular space] | several | - | - | -
DCF_GLCt2: Glucuronate transport in via proton symport Diclofenac Acyl Glucuronide | Diclofenac Acyl Glucuronide [extracellular space] + H+ [extracellular space] -> Diclofenac Acyl Glucuronide [cytosol] + H+ [cytosol] | several | - | - | -
DCFte: beta-glucuronidase reaction product export Diclofenac | Diclofenac [cytosol] -> Diclofenac [extracellular space] | several | - | - | -
DDEA_GLCt2: Glucuronate transport in via proton symport Di-N-Desethylamiodarone Glucuronide Conjugate (DDEA_Glc) | Di-N-Desethylamiodarone Glucuronide Conjugate (DDEA_Glc) [extracellular space] + H+ [extracellular space] -> Di-N-Desethylamiodarone Glucuronide Conjugate (DDEA_Glc) [cytosol] + H+ [cytosol] | several | - | - | -
DDEAte: beta-glucuronidase reaction product export Di-N-Desethylamiodarone (DDEA) | Di-N-Desethylamiodarone (DDEA) [cytosol] -> Di-N-Desethylamiodarone (DDEA) [extracellular space] | several | - | - | -
DES_ASTZL_GLCt2: Glucuronate transport in via proton symport Desmethylastemozole Glucuronide | Desmethylastemozole Glucuronide [extracellular space] + H+ [extracellular space] -> Desmethylastemozole Glucuronide [cytosol] + H+ [cytosol] | several | - | - | -
DES_ASTZLte: beta-glucuronidase reaction product export Desmethylastemizole | Desmethylastemizole [cytosol] -> Desmethylastemizole [extracellular space] | several | - | - | -
DEXTRINabc: Dextrin uptake via ABC transporter | ATP [cytosol] + Dextrin [extracellular space] + H2O [cytosol] -> ADP [cytosol] + Dextrin [cytosol] + H+ [cytosol] + phosphate [cytosol] | several | - | - | -
DIGOXIN_GLCt2: Glucuronate transport in via proton symport Digoxin 16-Glucuronide | Digoxin 16-Glucuronide [extracellular space] + H+ [extracellular space] -> Digoxin 16-Glucuronide [cytosol] + H+ [cytosol] | several | - | - | -
DIGOXINte: beta-glucuronidase reaction product export Digoxin | Digoxin [cytosol] -> Digoxin [extracellular space] | several | - | - | -
DLB_GLCt2: Glucuronate transport in via proton symport Deleobuvir Glucuronide | Deleobuvir Glucuronide [extracellular space] + H+ [extracellular space] -> Deleobuvir Glucuronide [cytosol] + H+ [cytosol] | several | - | - | -
DLBte: beta-glucuronidase reaction product export Deleobuvir | Deleobuvir [cytosol] -> Deleobuvir [extracellular space] | several | - | - | -
DMAt2r: Dimethylamine transport via proton symport, reversible | Dimethylamine [extracellular space] + H+ [extracellular space] <-> Dimethylamine [cytosol] + H+ [cytosol] | several | - | - | -
DNPZ_5DESte: beta-glucuronidase reaction product export 5-O-Desmethyl Donepezil | 5-O-Desmethyl Donepezil [cytosol] -> 5-O-Desmethyl Donepezil [extracellular space] | several | - | - | -
DNPZ_6DESte: beta-glucuronidase reaction product export 6-O-Desmethyldonepezil | 6-O-Desmethyldonepezil [cytosol] -> 6-O-Desmethyldonepezil [extracellular space] | several | - | - | -
DNPZ_M11t2: Glucuronate transport in via proton symport Donepezil Metabolite M11 | Donepezil Metabolite M11 [extracellular space] + H+ [extracellular space] -> Donepezil Metabolite M11 [cytosol] + H+ [cytosol] | several | - | - | -
DNPZ_M12t2: Glucuronate transport in via proton symport Donepezil Metabolite M12 | Donepezil Metabolite M12 [extracellular space] + H+ [extracellular space] -> Donepezil Metabolite M12 [cytosol] + H+ [cytosol] | several | - | - | -
DNPZ_M13t2: Glucuronate transport in via proton symport Donepezil Metabolite M13 | Donepezil Metabolite M13 [extracellular space] + H+ [extracellular space] -> Donepezil Metabolite M13 [cytosol] + H+ [cytosol] | several | - | - | -
DNPZ_M14t2: Glucuronate transport in via proton symport Donepezil Metabolite M14 | Donepezil Metabolite M14 [extracellular space] + H+ [extracellular space] -> Donepezil Metabolite M14 [cytosol] + H+ [cytosol] | several | - | - | -
DNPZ_M9te: beta-glucuronidase reaction product export Donepezil Metabolite M9 | Donepezil Metabolite M9 [cytosol] -> Donepezil Metabolite M9 [extracellular space] | several | - | - | -
DOH_ETR_GLCt2: Glucuronate transport in via proton symport Etravarine Dihydroxylated Glucuronide | Etravarine Dihydroxylated Glucuronide [extracellular space] + H+ [extracellular space] -> Etravarine Dihydroxylated Glucuronide [cytosol] + H+ [cytosol] | several | - | - | -
DOH_ETRte: beta-glucuronidase reaction product export Etravarine Dihydroxylated (M4  M5  M6) | Etravarine Dihydroxylated (M4, M5, M6) [cytosol] -> Etravarine Dihydroxylated (M4, M5, M6) [extracellular space] | several | - | - | -
DOH_VCZ_GLCt2: Glucuronate transport in via proton symport Dihydroxyvoriconazole Glucuronide | Dihydroxyvoriconazole Glucuronide [extracellular space] + H+ [extracellular space] -> Dihydroxyvoriconazole Glucuronide [cytosol] + H+ [cytosol] | several | - | - | -
DOH_VCZte: beta-glucuronidase reaction product export Dihydroxyvoriconazole | Dihydroxyvoriconazole [cytosol] -> Dihydroxyvoriconazole [extracellular space] | several | - | - | -
DRIBabc: Deoxyribose transport via ABC system | ATP [cytosol] + 2-deoxy-D-ribose [extracellular space] + H2O [cytosol] -> ADP [cytosol] + 2-deoxy-D-ribose [cytosol] + H+ [cytosol] + phosphate [cytosol] | several | - | 759350.9.peg.1573 and (759350.9.peg.1483 or 759350.9.peg.1574) and 759350.9.peg.1572 | -
DXO_GLCt2: Glucuronate transport in via proton symport Dextrorphan O-Glucuronide | Dextrorphan O-Glucuronide [extracellular space] + H+ [extracellular space] -> Dextrorphan O-Glucuronide [cytosol] + H+ [cytosol] | several | - | - | -
DXOte: beta-glucuronidase reaction product export Dextrorphan | Dextrorphan [cytosol] -> Dextrorphan [extracellular space] | several | - | - | -
EFV_GLCt2: Glucuronate transport in via proton symport Efavirenz Glucuronide | Efavirenz Glucuronide [extracellular space] + H+ [extracellular space] -> Efavirenz Glucuronide [cytosol] + H+ [cytosol] | several | - | - | -
EFVte: beta-glucuronidase reaction product export Efavirenz | Efavirenz [cytosol] -> Efavirenz [extracellular space] | several | - | - | -
ELTR_GLCt2: Glucuronate transport in via proton symport Eltrombopag Glucuronide (M2) | Eltrombopag Glucuronide (M2) [extracellular space] + H+ [extracellular space] -> Eltrombopag Glucuronide (M2) [cytosol] + H+ [cytosol] | several | - | - | -
ELTR_M3t2: Glucuronate transport in via proton symport Eltrombopag M3 (Glucuronide Conjugate) | Eltrombopag M3 (Glucuronide Conjugate) [extracellular space] + H+ [extracellular space] -> Eltrombopag M3 (Glucuronide Conjugate) [cytosol] + H+ [cytosol] | several | - | - | -
ELTR_M4t2: Glucuronate transport in via proton symport Eltrombopag M4 (Glucuronide Conjugate) | Eltrombopag M4 (Glucuronide Conjugate) [extracellular space] + H+ [extracellular space] -> Eltrombopag M4 (Glucuronide Conjugate) [cytosol] + H+ [cytosol] | several | - | - | -
ELTRte: beta-glucuronidase reaction product export Eltrombopag | Eltrombopag [cytosol] -> Eltrombopag [extracellular space] | several | - | - | -
ESTRADIOLte: beta-glucuronidase reaction product export estradiol | Estradiol c [cytosol] -> Estradiol c [extracellular space] | several | - | - | -
ESTRIOLte: beta-glucuronidase reaction product export estriol | Estriol c [cytosol] -> Estriol c [extracellular space] | several | - | - | -
ESTRONEt: beta-glucuronidase reaction product export estrone | Estrone cytosol [cytosol] -> Estrone cytosol [extracellular space] | several | - | - | -
ETOHt2r: ethanol reversible transport via proton symport | Ethanol [extracellular space] + H+ [extracellular space] <-> Ethanol [cytosol] + H+ [cytosol] | several | - | - | -
EZTMB_GLCt2: Glucuronate transport in via proton symport Ezetimibe Glucuronide | Ezetimibe Glucuronide [extracellular space] + H+ [extracellular space] -> Ezetimibe Glucuronide [cytosol] + H+ [cytosol] | several | - | - | -
EZTMBte: beta-glucuronidase reaction product export Ezetimibe | Ezetimibe [cytosol] -> Ezetimibe [extracellular space] | several | - | - | -
FCSNt: 5-fluorocytosine transport via Faciliated Diffusion | 5-Fluorocytosine [extracellular space] <-> 5-Fluorocytosine [cytosol] | several | - | - | -
FE2abc: iron (II) transport via ABC system | ATP [cytosol] + Fe2+ [extracellular space] + H2O [cytosol] -> ADP [cytosol] + Fe2+ [cytosol] + H+ [cytosol] + phosphate [cytosol] | several | - | - | -
FE3abc: iron (III) transport via ABC system | ATP [cytosol] + Fe3+ [extracellular space] + H2O [cytosol] -> ADP [cytosol] + Fe3+ [cytosol] + H+ [cytosol] + phosphate [cytosol] | several | 3.6.3.30 | - | -
FOLABCCte: Folate Transport by ABCa11 | ATP [cytosol] + Folate [cytosol] + H2O [cytosol] -> ADP [cytosol] + Folate [extracellular space] + H+ [cytosol] + phosphate [cytosol] | several | - | 759350.3.1774_27.peg | -
FOLte: Folate secretion | Folate [cytosol] -> Folate [extracellular space] | several | - | - | -
FORt: formate transport via diffusion | Formate [extracellular space] <-> Formate [cytosol] | several | - | - | -
FRUpts: D-fructose transport via PEP:Pyr PTS | D-Fructose [extracellular space] + Phosphoenolpyruvate [cytosol] -> D-Fructose 1-phosphate [cytosol] + Pyruvate [cytosol] | several | - | 759350.9.peg.254 | -
FRUt1r: Transport of D-Fructose via Uniport | D-Fructose [extracellular space] <-> D-Fructose [cytosol] | several | - | - | -
FUMt2: fumarate irreversible transport via symport | Fumarate [extracellular space] + H+ [extracellular space] -> Fumarate [cytosol] + H+ [cytosol] | several | - | - | -
FVSGLUCt2: Glucuronate transport in via proton symport fluvstatin-glucuronide | fluvstatin-glucuronide [extracellular space] + H+ [extracellular space] -> fluvstatin-glucuronide [cytosol] + H+ [cytosol] | several | - | - | -
FVSTETGLUt2: Glucuronate transport in via proton symport des-isopropyl-dihydro-fluvastatin-tetranor-glucuronide | des-isopropyl-dihydro-fluvastatin-tetranor-glucuronide [extracellular space] + H+ [extracellular space] -> des-isopropyl-dihydro-fluvastatin-tetranor-glucuronide [cytosol] + H+ [cytosol] | several | - | - | -
FVSTETte: beta-glucuronidase reaction product export des-isopropyl-dihydro-fluvastatin-tetranor | des-isopropyl-dihydro-fluvastatin-tetranor [cytosol] -> des-isopropyl-dihydro-fluvastatin-tetranor [extracellular space] | several | - | - | -
FVSte: beta-glucuronidase reaction product export fluvastatin | fluvastatin [cytosol] -> fluvastatin [extracellular space] | several | - | - | -
GALAMt2r: galactosamine transport (proton symport) | D-Galactosamine [extracellular space] + H+ [extracellular space] <-> D-Galactosamine [cytosol] + H+ [cytosol] | several | - | - | -
GALTpts: Galactitol transport via PEP:Pyr PTS | galactitol [extracellular space] + Phosphoenolpyruvate [cytosol] -> Galactitol 1-phosphate [cytosol] + Pyruvate [cytosol] | several | - | 759350.9.peg.254 | -
GALabc: D-galactose transport via ABC system | ATP [cytosol] + D-Galactose [extracellular space] + H2O [cytosol] -> ADP [cytosol] + D-Galactose [cytosol] + H+ [cytosol] + phosphate [cytosol] | several | 3.6.3.17 | - | -
GALt1r: Galactose Transport (Uniport) | D-Galactose [extracellular space] <-> D-Galactose [cytosol] | several | - | - | -
GALt2_2i: D-Galactose Transport via Proton Symport | D-Galactose [extracellular space] + 2 H+ [extracellular space] -> D-Galactose [cytosol] + 2 H+ [cytosol] | several | - | 759350.9.peg.426 | -
GAMpts: D-glucosamine transport via PEP:Pyr PTS | D-Glucosamine [extracellular space] + Phosphoenolpyruvate [cytosol] -> D-Glucosamine 6-phosphate [cytosol] + Pyruvate [cytosol] | several | - | 759350.9.peg.254 | -
GLC3MEACPt2: Glucuronate transport in via proton symport glucuronide-conjugate of 3-methoxy-acetaminophen | glucuronide-conjugate of 3-methoxy-acetaminophen [extracellular space] + H+ [extracellular space] -> glucuronide-conjugate of 3-methoxy-acetaminophen [cytosol] + H+ [cytosol] | several | - | - | -
GLCURt2r: glucuronate transport in via proton symport | D-glucuronate [extracellular space] + H+ [extracellular space] <-> D-glucuronate [cytosol] + H+ [cytosol] | several | - | - | -
GLCabc: D-glucose transport via ABC system | ATP [cytosol] + D-glucose [extracellular space] + H2O [cytosol] -> ADP [cytosol] + D-glucose [cytosol] + H+ [cytosol] + phosphate [cytosol] | several | 3.6.3.17 | (759350.9.peg.2058 or 759350.9.peg.2035) and (759350.9.peg.2060 or 759350.9.peg.2055 or 759350.9.peg.2038 or 759350.9.peg.2053) and (759350.9.peg.2036 or 759350.9.peg.2051 or 759350.9.peg.1656 or 759350.9.peg.2059) | -
GLCpts: D-glucose transport via PEP:Pyr PTS | D-glucose [extracellular space] + Phosphoenolpyruvate [cytosol] -> D-Glucose 6-phosphate [cytosol] + Pyruvate [cytosol] | several | - | 759350.9.peg.254 | -
GLTMN_GLCt2: Glucuronate transport in via proton symport Galantamine Glucuronide | Galantamine Glucuronide [extracellular space] + H+ [extracellular space] -> Galantamine Glucuronide [cytosol] + H+ [cytosol] | several | - | - | -
GLTMNte: beta-glucuronidase reaction product export Galantamine | Galantamine [cytosol] -> Galantamine [extracellular space] | several | - | - | -
GLUt2r: L-glutamate transport via proton symport, reversible | L-glutamate [extracellular space] + H+ [extracellular space] <-> L-glutamate [cytosol] + H+ [cytosol] | several | - | - | -
GLYASNabc: Glycyl-L-asparagine transport via ABC system | ATP [cytosol] + Glycyl-L-asparagine [extracellular space] + H2O [cytosol] -> ADP [cytosol] + Glycyl-L-asparagine [cytosol] + H+ [cytosol] + phosphate [cytosol] | several | - | (759350.9.peg.945 or 759350.9.peg.1250 or 759350.9.peg.274) or 759350.9.peg.1993 or 759350.9.peg.1992 or 759350.9.peg.554 or (759350.9.peg.1994 or 759350.9.peg.1309) | -
GLYASPabc: Glycyl-L-aspartate transport via ABC system | ATP [cytosol] + Glycyl-L-aspartate [extracellular space] + H2O [cytosol] -> ADP [cytosol] + Glycyl-L-aspartate [cytosol] + H+ [cytosol] + phosphate [cytosol] | several | - | (759350.9.peg.945 or 759350.9.peg.1250 or 759350.9.peg.274) or 759350.9.peg.1993 or 759350.9.peg.1992 or 759350.9.peg.554 or (759350.9.peg.1994 or 759350.9.peg.1309) | -
GLYC3Pabc: sn-Glycerol 3-phosphate transport via ABC system | ATP [cytosol] + Glycerol 3-phosphate [extracellular space] + H2O [cytosol] -> ADP [cytosol] + Glycerol 3-phosphate [cytosol] + H+ [cytosol] + phosphate [cytosol] | several | 3.6.3.20 | 759350.9.peg.633 or 759350.9.peg.632 | -
GLYCYSabc: Gly-Cys ABC transporter | ATP [cytosol] + Gly-Cys [extracellular space] + H2O [cytosol] -> ADP [cytosol] + Gly-Cys [cytosol] + H+ [cytosol] + phosphate [cytosol] | several | - | (759350.9.peg.945 or 759350.9.peg.1250 or 759350.9.peg.274) or 759350.9.peg.1993 or 759350.9.peg.1992 or 759350.9.peg.554 or (759350.9.peg.1994 or 759350.9.peg.1309) | -
GLYCt: Glycerol Transport via Channel | Glycerol [cytosol] <-> Glycerol [extracellular space] | several | - | 759350.9.peg.255 | -
GLYGLNabc: Glycyl-L-glutamine transport via ABC system | ATP [cytosol] + Glycyl-L-glutamine [extracellular space] + H2O [cytosol] -> ADP [cytosol] + Glycyl-L-glutamine [cytosol] + H+ [cytosol] + phosphate [cytosol] | several | - | (759350.9.peg.945 or 759350.9.peg.1250 or 759350.9.peg.274) or 759350.9.peg.1993 or 759350.9.peg.1992 or 759350.9.peg.554 or (759350.9.peg.1994 or 759350.9.peg.1309) | -
GLYGLUabc: Glycyl-L-glutamate transport via ABC system | ATP [cytosol] + Glycyl-L-glutamate [extracellular space] + H2O [cytosol] -> ADP [cytosol] + Glycyl-L-glutamate [cytosol] + H+ [cytosol] + phosphate [cytosol] | several | - | (759350.9.peg.945 or 759350.9.peg.1250 or 759350.9.peg.274) or 759350.9.peg.1993 or 759350.9.peg.1992 or 759350.9.peg.554 or (759350.9.peg.1994 or 759350.9.peg.1309) | -
GLYLEUPEPT1tc: Transport of Glycylleucine by the Apical Pept1 Amino Acid Transporters | Glycylleucine [extracellular space] + H+ [extracellular space] -> Glycylleucine [cytosol] + H+ [cytosol] | several | - | (759350.9.peg.945 or 759350.9.peg.1250 or 759350.9.peg.274) or 759350.9.peg.1993 or 759350.9.peg.1992 or 759350.9.peg.554 or (759350.9.peg.1994 or 759350.9.peg.1309) | -
GLYMETabc: Glycyl-L-methionine transport via ABC system | ATP [cytosol] + Glycyl-L-methionine [extracellular space] + H2O [cytosol] -> ADP [cytosol] + Glycyl-L-methionine [cytosol] + H+ [cytosol] + phosphate [cytosol] | several | - | (759350.9.peg.945 or 759350.9.peg.1250 or 759350.9.peg.274) or 759350.9.peg.1993 or 759350.9.peg.1992 or 759350.9.peg.554 or (759350.9.peg.1994 or 759350.9.peg.1309) | -
GLYPHEabc: Glycyl-L-phenylalanine transport via ABC system | ATP [cytosol] + Glycylphenylalanine [extracellular space] + H2O [cytosol] -> ADP [cytosol] + Glycylphenylalanine [cytosol] + H+ [cytosol] + phosphate [cytosol] | several | - | (759350.9.peg.945 or 759350.9.peg.1250 or 759350.9.peg.274) or 759350.9.peg.1993 or 759350.9.peg.1992 or 759350.9.peg.554 or (759350.9.peg.1994 or 759350.9.peg.1309) | -
GLYPROabc: Glycyl-L-proline transport via ABC system | ATP [cytosol] + Glycylproline [extracellular space] + H2O [cytosol] -> ADP [cytosol] + Glycylproline [cytosol] + H+ [cytosol] + phosphate [cytosol] | several | - | (759350.9.peg.945 or 759350.9.peg.1250 or 759350.9.peg.274) or 759350.9.peg.1993 or 759350.9.peg.1992 or 759350.9.peg.554 or (759350.9.peg.1994 or 759350.9.peg.1309) | -
GLYTYRabc: Glycyl-L-tyrosine transport via ABC system | ATP [cytosol] + Glycyl-L-tyrosine [extracellular space] + H2O [cytosol] -> ADP [cytosol] + Glycyl-L-tyrosine [cytosol] + H+ [cytosol] + phosphate [cytosol] | several | - | (759350.9.peg.945 or 759350.9.peg.1250 or 759350.9.peg.274) or 759350.9.peg.1993 or 759350.9.peg.1992 or 759350.9.peg.554 or (759350.9.peg.1994 or 759350.9.peg.1309) | -
GMFL_GLCt2: Glucuronate transport in via proton symport Gemfibrozil 1-O-Beta-Glucuronide | Gemfibrozil 1-O-Beta-Glucuronide [extracellular space] + H+ [extracellular space] -> Gemfibrozil 1-O-Beta-Glucuronide [cytosol] + H+ [cytosol] | several | - | - | -
GMFL_MIII_GLCt2: Glucuronate transport in via proton symport M3 Glucuronide | M3 Glucuronide [extracellular space] + H+ [extracellular space] -> M3 Glucuronide [cytosol] + H+ [cytosol] | several | - | - | -
GMFL_MIIIte: beta-glucuronidase reaction product export Gemfibrozil M3 (Benzoic Acid Metabolite) | Gemfibrozil M3 (Benzoic Acid Metabolite) [cytosol] -> Gemfibrozil M3 (Benzoic Acid Metabolite) [extracellular space] | several | - | - | -
GMFL_MII_GLCt2: Glucuronate transport in via proton symport M2 Glucuronide | M2 Glucuronide [extracellular space] + H+ [extracellular space] -> M2 Glucuronide [cytosol] + H+ [cytosol] | several | - | - | -
GMFL_MIIte: beta-glucuronidase reaction product export Gemfibrozil M2 (Benzyl Alcohol Metabolite) | Gemfibrozil M2 (Benzyl Alcohol Metabolite) [cytosol] -> Gemfibrozil M2 (Benzyl Alcohol Metabolite) [extracellular space] | several | - | - | -
GMFL_MI_GLCt2: Glucuronate transport in via proton symport M1 Glucuronide | M1 Glucuronide [extracellular space] + H+ [extracellular space] -> M1 Glucuronide [cytosol] + H+ [cytosol] | several | - | - | -
GMFL_MIte: beta-glucuronidase reaction product export Gemfibrozil M1 (4-Ring Hydroxylated Metabolite) | Gemfibrozil M1 (4-Ring Hydroxylated Metabolite) [cytosol] -> Gemfibrozil M1 (4-Ring Hydroxylated Metabolite) [extracellular space] | several | - | - | -
GMFLte: beta-glucuronidase reaction product export Gemfibrozil | Gemfibrozil [cytosol] -> Gemfibrozil [extracellular space] | several | - | - | -
GTACMPt2: Glucuronate transport in via proton symport glucuronide-thiomethyl-acetaminophen conjugate | glucuronide-thiomethyl-acetaminophen conjugate [extracellular space] + H+ [extracellular space] -> glucuronide-thiomethyl-acetaminophen conjugate [cytosol] + H+ [cytosol] | several | - | - | -
GUAt2: guanine transport in via proton symport | Guanine [extracellular space] + H+ [extracellular space] -> Guanine [cytosol] + H+ [cytosol] | several | - | - | -
H2Ot: H2O Transport via Diffusion | H2O [extracellular space] <-> H2O [cytosol] | several | - | - | -
HG2abc: Mercury (Hg+2) ABC transporter | ATP [cytosol] + H2O [cytosol] + Hg2+ [cytosol] -> ADP [cytosol] + H+ [cytosol] + Hg2+ [extracellular space] + phosphate [cytosol] | several | - | 759350.9.peg.690 or 759350.9.peg.85 or 759350.9.peg.691 or 759350.9.peg.256 | -
HMPyrABC: Hydroxymethylpyrimidine transport via ABC | 4-Amino-5-hydroxymethyl-2-methylpyrimidine [extracellular space] + ATP [cytosol] + H2O [cytosol] -> 4-Amino-5-hydroxymethyl-2-methylpyrimidine [cytosol] + ADP [cytosol] + H+ [cytosol] + phosphate [cytosol] | several | - | 759350.3.1476_26.peg or 759350.3.627_26.peg or 759350.3.628_29.peg or 759350.3.629_28.peg | -
HST_37_DIGLCt2: Glucuronate transport in via proton symport Hesperetin 3 7-Diglucuronide | H+ [extracellular space] + Hesperetin 3,7-Diglucuronide [extracellular space] -> H+ [cytosol] + Hesperetin 3,7-Diglucuronide [cytosol] | several | - | - | -
HST_3GLC_7St2: Glucuronate transport in via proton symport Hesperetin 3-O-Glucuronide 7-Sulfate | H+ [extracellular space] + Hesperetin 3-O-Glucuronide 7-Sulfate [extracellular space] -> H+ [cytosol] + Hesperetin 3-O-Glucuronide 7-Sulfate [cytosol] | several | - | - | -
HST_3_Ste: beta-glucuronidase reaction product export Hesperetin 3-O-Sulfate | Hesperetin 3-O-Sulfate [cytosol] -> Hesperetin 3-O-Sulfate [extracellular space] | several | - | - | -
HST_7GLC_3St2: Glucuronate transport in via proton symport Hesperetin 7-O-Glucuronide 3-Sulfate | H+ [extracellular space] + Hesperetin 7-O-Glucuronide 3-Sulfate [extracellular space] -> H+ [cytosol] + Hesperetin 7-O-Glucuronide 3-Sulfate [cytosol] | several | - | - | -
HST_7_Ste: beta-glucuronidase reaction product export Hesperetin 7-O-Sulfate | Hesperetin 7-O-Sulfate [cytosol] -> Hesperetin 7-O-Sulfate [extracellular space] | several | - | - | -
HSTte: beta-glucuronidase reaction product export Hesperetin | Hesperetin [cytosol] -> Hesperetin [extracellular space] | several | - | - | -
HYXNt: Hypoxanthine Transport | Hypoxanthine [extracellular space] <-> Hypoxanthine [cytosol] | several | - | 759350.9.peg.1842 | -
IBUPGLUCt2: Glucuronate transport in via proton symport ibuprofen acyl glucuronide | H+ [extracellular space] + ibuprofen acyl glucuronide [extracellular space] -> H+ [cytosol] + ibuprofen acyl glucuronide [cytosol] | several | - | - | -
IBUP_Ste: beta-glucuronidase reaction product export ibuprofen-S | ibuprofen-S [cytosol] -> ibuprofen-S [extracellular space] | several | - | - | -
ILEabc: L-isoleucine transport via ABC system | ATP [cytosol] + H2O [cytosol] + L-isoleucine [extracellular space] -> ADP [cytosol] + H+ [cytosol] + L-isoleucine [cytosol] + phosphate [cytosol] | several | - | 759350.3.1374_24_25.peg or 759350.3.1374_24_25.peg or 759350.3.1375_23_26.peg or 759350.3.1375_23_26.peg or 759350.3.1376_22.peg or 759350.3.94_23.peg or 759350.3.95_26.peg or 759350.3.96_25.peg or 759350.3.97_24.peg or 759350.3.98_22.peg | -
ILEt2r: L-isoleucine reversible transport via proton symport | H+ [extracellular space] + L-isoleucine [extracellular space] <-> H+ [cytosol] + L-isoleucine [cytosol] | several | - | 759350.9.peg.1090 | -
ILEt4: Transport of L-Isoleucine  via Sodium Symport | L-isoleucine [extracellular space] + Sodium [extracellular space] -> L-isoleucine [cytosol] + Sodium [cytosol] | several | - | 759350.3.1043_27.peg | -
IMN_GLCt2: Glucuronate transport in via proton symport Indomethacin Glucuronide | H+ [extracellular space] + Indomethacin Glucuronide [extracellular space] -> H+ [cytosol] + Indomethacin Glucuronide [cytosol] | several | - | - | -
IMNte: beta-glucuronidase reaction product export Indomethacin | Indomethacin [cytosol] -> Indomethacin [extracellular space] | several | - | - | -
INV_M1t2: Glucuronate transport in via proton symport Indanyl Glucuronide M1 | H+ [extracellular space] + Indanyl Glucuronide M1 [extracellular space] -> H+ [cytosol] + Indanyl Glucuronide M1 [cytosol] | several | - | - | -
INVte: beta-glucuronidase reaction product export Indinavir | Indinavir [cytosol] -> Indinavir [extracellular space] | several | - | - | -
ISOMALabc: Isomaltose transport via ABC system | ATP [cytosol] + H2O [cytosol] + Isomaltose, Brachiose [extracellular space] -> ADP [cytosol] + H+ [cytosol] + Isomaltose, Brachiose [cytosol] + phosphate [cytosol] | several | - | - | -
ISOSORBIDE_5MN_GLCt2: Glucuronate transport in via proton symport Isosorbide 5-Mononitrate 2-Beta-D-Glucuronide | H+ [extracellular space] + Isosorbide 5-Mononitrate 2-Beta-D-Glucuronide [extracellular space] -> H+ [cytosol] + Isosorbide 5-Mononitrate 2-Beta-D-Glucuronide [cytosol] | several | - | - | -
ISOSORBIDE_5MNte: beta-glucuronidase reaction product export Isosorbide 5-Mononitrate | Isosorbide 5-Mononitrate [cytosol] -> Isosorbide 5-Mononitrate [extracellular space] | several | - | - | -
KPROFEN_GLCt2: Glucuronate transport in via proton symport Ketoprofen Glucuronide | H+ [extracellular space] + Ketoprofen Glucuronide [extracellular space] -> H+ [cytosol] + Ketoprofen Glucuronide [cytosol] | several | - | - | -
KPROFENte: beta-glucuronidase reaction product export Ketoprofen (2-(3-Benzoylphenyl)Propionic Acid) | Ketoprofen (2-(3-Benzoylphenyl)Propionic Acid) [cytosol] -> Ketoprofen (2-(3-Benzoylphenyl)Propionic Acid) [extracellular space] | several | - | - | -
LACTLt: Lactulose transport via proton symport | H+ [extracellular space] + Lactulose [extracellular space] <-> H+ [cytosol] + Lactulose [cytosol] | several | - | - | -
LCAT: Lithocholate exporter | lithocholate [cytosol] + H+ [cytosol] <-> lithocholate [extracellular space] + H+ [extracellular space] | several | - | - | -
LCTSabc: lactose transport via ABC system (import) | ATP [cytosol] + H2O [cytosol] + Lactose [extracellular space] -> ADP [cytosol] + H+ [cytosol] + Lactose [cytosol] + phosphate [cytosol] | several | - | 759350.9.peg.1326 | -
LEUabc: L-leucine transport via ABC system | ATP [cytosol] + H2O [cytosol] + L-leucine [extracellular space] -> ADP [cytosol] + H+ [cytosol] + L-leucine [cytosol] + phosphate [cytosol] | several | - | 759350.3.1374_24_25.peg or 759350.3.1374_24_25.peg or 759350.3.1375_23_26.peg or 759350.3.1375_23_26.peg or 759350.3.1376_22.peg or 759350.3.94_23.peg or 759350.3.95_26.peg or 759350.3.96_25.peg or 759350.3.97_24.peg or 759350.3.98_22.peg | -
LEUt2r: L-leucine reversible transport via proton symport | H+ [extracellular space] + L-leucine [extracellular space] <-> H+ [cytosol] + L-leucine [cytosol] | several | - | 759350.9.peg.1090 | -
LEUt4: Transport of L-Leucine via Sodium Symport | L-leucine [extracellular space] + Sodium [extracellular space] -> L-leucine [cytosol] + Sodium [cytosol] | several | - | 759350.3.1043_27.peg | -
LST4EXPte: beta-glucuronidase reaction product export Losartan-E3174/ losartan-M6 | Losartan-E3174/ losartan-M6 [cytosol] -> Losartan-E3174/ losartan-M6 [extracellular space] | several | - | - | -
LSTN1GLUCt2: Glucuronate transport in via proton symport Losartan-N1-glucuronide | H+ [extracellular space] + Losartan-N1-glucuronide [extracellular space] -> H+ [cytosol] + Losartan-N1-glucuronide [cytosol] | several | - | - | -
LSTNM4t2: Glucuronate transport in via proton symport Losartan-M4 (glucuronide derivative) | H+ [extracellular space] + Losartan-M4 (glucuronide derivative) [extracellular space] -> H+ [cytosol] + Losartan-M4 (glucuronide derivative) [cytosol] | several | - | - | -
LSTNM7t2: Glucuronate transport in via proton symport Losartan-N2-glucuronide / Losartan-M7 | H+ [extracellular space] + Losartan-N2-glucuronide / Losartan-M7 [extracellular space] -> H+ [cytosol] + Losartan-N2-glucuronide / Losartan-M7 [cytosol] | several | - | - | -
LSTNte: beta-glucuronidase reaction product export Losartan | Losartan [cytosol] -> Losartan [extracellular space] | several | - | - | -
LYSt2r: L-lysine reversible transport via proton symport | H+ [extracellular space] + L-lysine [extracellular space] <-> H+ [cytosol] + L-lysine [cytosol] | several | - | - | -
L_LACt2r: L-Lactate Reversible Transport via Proton Symport | H+ [extracellular space] + L-lactate [extracellular space] <-> H+ [cytosol] + L-lactate [cytosol] | several | - | - | -
M03134t2r: Valerate Transport via Proton Symport, Reversible | Valeric Acid [extracellular space] + H+ [extracellular space] <-> Valeric Acid [cytosol] + H+ [cytosol] | several | - | - | -
MALTHXabc: maltohexaose transport via ABC system | ATP [cytosol] + H2O [cytosol] + Maltohexaose [extracellular space] -> ADP [cytosol] + H+ [cytosol] + Maltohexaose [cytosol] + phosphate [cytosol] | several | - | 759350.9.peg.2075 or (759350.9.peg.116 or 759350.9.peg.1657) or 759350.9.peg.117 or (759350.9.peg.1655 or 759350.9.peg.118) | -
MALTTRabc: Maltotriose transport via ABC system | ATP [cytosol] + H2O [cytosol] + maltotriose [extracellular space] -> ADP [cytosol] + H+ [cytosol] + maltotriose [cytosol] + phosphate [cytosol] | several | 3.6.3 | 759350.9.peg.117 and (759350.9.peg.116 or 759350.9.peg.1657) and 759350.9.peg.2075 and (759350.9.peg.1655 or 759350.9.peg.118) | -
MALTabc: maltose transport via ABC system | ATP [cytosol] + H2O [cytosol] + Maltose [extracellular space] -> ADP [cytosol] + H+ [cytosol] + Maltose [cytosol] + phosphate [cytosol] | several | 3.6.3.19 | 759350.9.peg.2075 or (759350.9.peg.1326) or (759350.9.peg.117 and (759350.9.peg.116 or 759350.9.peg.1657) and (759350.9.peg.1655 or 759350.9.peg.118)) or ((759350.9.peg.2058 or 759350.9.peg.2035) and (759350.9.peg.2060 or 759350.9.peg.2055 or 759350.9.peg.2038 or 759350.9.peg.2053) and (759350.9.peg.2036 or 759350.9.peg.2051 or 759350.9.peg.1656 or 759350.9.peg.2059)) | -
MALTpts: maltose transport via PEP:Pyr PTS | Maltose [extracellular space] + Phosphoenolpyruvate [cytosol] -> Maltose 6-phosphate [cytosol] + Pyruvate [cytosol] | several | - | 759350.9.peg.254 | -
MANTRabc: mannotriose transport via ABC transporter | ATP [cytosol] + H2O [cytosol] + mannotriose (beta-1,4) [extracellular space] -> ADP [cytosol] + H+ [cytosol] + mannotriose (beta-1,4) [cytosol] + phosphate [cytosol] | several | - | - | -
MANpts: D-mannose transport via PEP:Pyr PTS | D-Mannose [extracellular space] + Phosphoenolpyruvate [cytosol] -> D-Mannose 6-phosphate [cytosol] + Pyruvate [cytosol] | several | - | 759350.9.peg.254 | -
MDZGLCt2: Glucuronate transport in via proton symport Midazolam-glucuronide | H+ [extracellular space] + Midazolam-Glucuronide [extracellular space] -> H+ [cytosol] + Midazolam-Glucuronide [cytosol] | several | - | - | -
MDZ_GLCt2: Glucuronate transport in via proton symport Midazolam Glucuronide | H+ [extracellular space] + Midazolam Glucuronide [extracellular space] -> H+ [cytosol] + Midazolam Glucuronide [cytosol] | several | - | - | -
MDZte: beta-glucuronidase reaction product export Midazolam | Midazolam [cytosol] -> Midazolam [extracellular space] | several | - | - | -
MELIBabc: melibiose transport via ABC system (import) | ATP [cytosol] + H2O [cytosol] + Melibiose [extracellular space] -> ADP [cytosol] + H+ [cytosol] + Melibiose [cytosol] + phosphate [cytosol] | several | - | - | -
METALAabc: L-methionyl-L-alanine transport via ABC system | ATP [cytosol] + H2O [cytosol] + L-methionyl-L-alanine [extracellular space] -> ADP [cytosol] + H+ [cytosol] + L-methionyl-L-alanine [cytosol] + phosphate [cytosol] | several | - | (759350.9.peg.945 or 759350.9.peg.1250 or 759350.9.peg.274) or 759350.9.peg.1993 or 759350.9.peg.1992 or 759350.9.peg.554 or (759350.9.peg.1994 or 759350.9.peg.1309) | -
METDabc: D-methionine transport via ABC system | ATP [cytosol] + H2O [cytosol] + D-Methionine [extracellular space] -> ADP [cytosol] + H+ [cytosol] + D-Methionine [cytosol] + phosphate [cytosol] | several | - | 759350.9.peg.795 and 759350.9.peg.797 | -
METSOX1abc: L-methionine S-oxide transport via ABC system | ATP [cytosol] + H2O [cytosol] + L-Methionine Sulfoxide [extracellular space] -> ADP [cytosol] + H+ [cytosol] + L-Methionine Sulfoxide [cytosol] + phosphate [cytosol] | several | - | 759350.9.peg.795 and 759350.9.peg.797 | -
METSOX2abc: L-methionine R-oxide transport via ABC system | ATP [cytosol] + H2O [cytosol] + L-methionine-R-sulfoxide [extracellular space] -> ADP [cytosol] + H+ [cytosol] + L-methionine-R-sulfoxide [cytosol] + phosphate [cytosol] | several | - | 759350.9.peg.795 and 759350.9.peg.797 | -
METabc: L-methionine transport via ABC system | ATP [cytosol] + H2O [cytosol] + L-methionine [extracellular space] -> ADP [cytosol] + H+ [cytosol] + L-methionine [cytosol] + phosphate [cytosol] | several | - | 759350.3.769_25.peg or 759350.3.770_23.peg or 759350.3.771_24.peg | -
MISO_GLCt2: Glucuronate transport in via proton symport Misonidazole Glucuronide | H+ [extracellular space] + Misonidazole Glucuronide [extracellular space] -> H+ [cytosol] + Misonidazole Glucuronide [cytosol] | several | - | - | -
MISOte: beta-glucuronidase reaction product export Misonidazole | Misonidazole [cytosol] -> Misonidazole [extracellular space] | several | - | - | -
MK7te: Menaquinone secretion (menaquinone 7) | Menaquinone 7 [extracellular space] -> Menaquinone 7 [cytosol] | several | - | - | -
MK8t: Menaquinone Secretion/ Uptake (Menaquinone 8) | Menaquinone 8 [cytosol] <-> Menaquinone 8 [extracellular space] | several | - | - | -
MNLpts: mannitol transport via PEP:Pyr PTS | D-Mannitol [extracellular space] + Phosphoenolpyruvate [cytosol] -> D-Mannitol 1-phosphate [cytosol] + Pyruvate [cytosol] | several | - | 759350.9.peg.254 | -
MNt2: manganese transport in via proton symport | H+ [extracellular space] + Mn2+ [extracellular space] -> H+ [cytosol] + Mn2+ [cytosol] | several | - | 759350.9.peg.437 | -
MRPHN_3GLCt2: Glucuronate transport in via proton symport Morphine 3-Glucuronide | H+ [extracellular space] + Morphine 3-Glucuronide [extracellular space] -> H+ [cytosol] + Morphine 3-Glucuronide [cytosol] | several | - | - | -
MRPHN_6GLCt2: Glucuronate transport in via proton symport Morphine 6-Glucuronide | H+ [extracellular space] + Morphine 6-Glucuronide [extracellular space] -> H+ [cytosol] + Morphine 6-Glucuronide [cytosol] | several | - | - | -
MRPHNte: beta-glucuronidase reaction product export Morphine | Morphine [cytosol] -> Morphine [extracellular space] | several | - | - | -
MTHFTe: Transport of Thf, Extracellular | 5-Methyltetrahydrofolate [cytosol] -> 5-Methyltetrahydrofolate [extracellular space] | several | - | - | -
MTZ_GLCt2: Glucuronate transport in via proton symport Metronidazole Beta-D-Glucuronide | H+ [extracellular space] + Metronidazole Beta-D-Glucuronide [extracellular space] -> H+ [cytosol] + Metronidazole Beta-D-Glucuronide [cytosol] | several | - | - | -
MTZte: beta-glucuronidase reaction product export Metronidazole | Metronidazole [cytosol] -> Metronidazole [extracellular space] | several | - | - | -
NACt2r: Nicotinic acid transport by proton symport reversible | H+ [cytosol] + Nicotinate [cytosol] <-> H+ [extracellular space] + Nicotinate [extracellular space] | several | - | - | -
NAt3_1: Sodium Proton Antiporter (H:Na Is 1:1) | H+ [extracellular space] + Sodium [cytosol] <-> H+ [cytosol] + Sodium [extracellular space] | several | - | (759350.9.peg.598 and 759350.9.peg.2064) or 759350.9.peg.811 or 759350.9.peg.2064 | -
NH4tb: Transport of Ammonium ion | Ammonium [extracellular space] <-> Ammonium [cytosol] | several | 3.2.1.18 | - | -
NORVALt2r: L-norvaline transport in via proton symport | H+ [extracellular space] + L-Norvaline [extracellular space] <-> H+ [cytosol] + L-Norvaline [cytosol] | several | - | - | -
NSLDP_M5_GLCt2: Glucuronate transport in via proton symport Nisoldipine (M5) Glucuronide | H+ [extracellular space] + Nisoldipine (M5) Glucuronide [extracellular space] -> H+ [cytosol] + Nisoldipine (M5) Glucuronide [cytosol] | several | - | - | -
NSLDP_M5te: beta-glucuronidase reaction product export Nisoldipine (M5) | Nisoldipine (M5) [cytosol] -> Nisoldipine (M5) [extracellular space] | several | - | - | -